One subsystem of AGORA2 Escherichia coli DEC14B, a genome-scale metabolic model of Escherichia coli DEC14B, version 2.01: 183 reactions and 5 genes.

- 1-hydroxy S-ibuprofen-glucuronide + Water => 1-hydroxy S-ibuprofen + D-glucuronate + proton in the cytosol. 1-hydroxy S-ibuprofen beta-glucuronidase, encoded by 868202.3.2125_56.peg.
- 1-OH-midazolam-glucuronide + Water => 1-OH-midazolam + D-glucuronate in the cytosol. 1-OH-midazolam-glucuronide beta-glucuronidase, encoded by 868202.3.2125_56.peg.
- 2-hydroxy-atorvastatin-acyl-glucuronide + Water => 2-hydroxy-atorvastatin-acid / ortho-hydroxy-atorvastatin acid + D-glucuronate + proton in the cytosol. 2-hydroxy-atorvastatin-acyl-glucuronide beta-glucuronidase, encoded by 868202.3.2125_56.peg.
- 2-hydroxy-atorvastatin-lactone-glucuronide + Water => 2-hydroxy-atorvastatin-lactone / ortho-hydroxy-atorvastatin lactone + D-glucuronate in the cytosol. 2-hydroxy-atorvastatin-lactone-glucuronide beta-glucuronidase, encoded by 868202.3.2125_56.peg.
- 2-hydroxy S-ibuprofen-glucuronide + Water => 2-hydroxy-S-ibuprofen + D-glucuronate + proton in the cytosol. 2-hydroxy-S-ibuprofen beta-glucuronidase, encoded by 868202.3.2125_56.peg.
- 2-Hydroxy Carbamazepine Glucuronide + Water => 2-Hydroxycarbamazepine + D-glucuronate in the cytosol. 2-Hydroxy Carbamazepine Glucuronide beta-glucuronidase, encoded by 868202.3.2125_56.peg.
- 2-Hydroxymetronidazole Glucuronide + Water => 2-Hydroxymetronidazole + D-glucuronate in the cytosol. 2-Hydroxymetronidazole Glucuronide beta-glucuronidase, encoded by 868202.3.2125_56.peg.
- 3-hydroxy S-ibuprofen-glucuronide + Water => 3-hydroxy S-ibuprofen + D-glucuronate + proton in the cytosol. 3-hydroxy S-ibuprofen beta-glucuronidase, encoded by 868202.3.2125_56.peg.
- 3-Hydroxy Carbamazepine Glucuronide + Water => 3-Hydroxycarbamazepine + D-glucuronate in the cytosol. 3-Hydroxy Carbamazepine Glucuronide beta-glucuronidase, encoded by 868202.3.2125_56.peg.
- 3-Hydroxydesloratadine Glucuronide + Water => 3-Hydroxydesloratadine + D-glucuronate in the cytosol. 3-Hydroxydesloratadine Glucuronide beta-glucuronidase, encoded by 868202.3.2125_56.peg.
- 3-Hydroxy N-Desethylamiodarone Glucuronide (3-Hydroxy_MDEA_Glc) (M15) + Water => 3-Hydroxy N-Desethylamiodarone (3-Hydroxy_MDEA) (M8) + D-glucuronate in the cytosol. 3-Hydroxy N-Desethylamiodarone Glucuronide (3-Hydroxy_MDEA_Glc) (M15) beta-glucuronidase, encoded by 868202.3.2125_56.peg.
- 3-Hydroxymorphinan O-Glucuronide + Water => 3-Hydroxymorphinan + D-glucuronate in the cytosol. 3-Hydroxymorphinan O-Glucuronide beta-glucuronidase, encoded by 868202.3.2125_56.peg.
- 4-Dehydroxytempol 1-O-Glucuronide + Water => 4-Dehydroxytempol + D-glucuronate + proton in the cytosol. 4-Dehydroxytempol 1-O-Glucuronide beta-glucuronidase, encoded by 868202.3.2125_56.peg.
- 4-OH-midazolam-glucuronide + Water => 4-OH-midazolam + D-glucuronate in the cytosol. 4-OH-midazolam-glucuronide beta-glucuronidase, encoded by 868202.3.2125_56.peg.
- 4-Hydroxydiclofenac Glucuronide + Water => 4-Hydroxydiclofenac + D-glucuronate + proton in the cytosol. 4-Hydroxydiclofenac Glucuronide beta-glucuronidase, encoded by 868202.3.2125_56.peg.
- 4-Hydroxybenzyl Ketoprofen Glucuronide + Water => 4-Hydroxybenzyl Ketoprofen + D-glucuronate + proton in the cytosol. 4-Hydroxybenzyl Ketoprofen Glucuronide beta-glucuronidase, encoded by 868202.3.2125_56.peg.
- 4-Hydroxy Levamisole Glucuronide + Water => 4-Hydroxy Levamisole (M1) + D-glucuronate in the cytosol. 4-Hydroxy Levamisole Glucuronide beta-glucuronidase, encoded by 868202.3.2125_56.peg.
- 4-Hydroxymethamphetamine Glucuronide + Water => 4-Hydroxymethamphetamine + D-glucuronate + proton in the cytosol. 4-Hydroxymethamphetamine Glucuronide beta-glucuronidase, encoded by 868202.3.2125_56.peg.
- 4-Hydroxypropranolol Glucuronide + Water => 4-Hydroxypropanolol + D-glucuronate in the cytosol. 4-Hydroxypropranolol Glucuronide beta-glucuronidase, encoded by 868202.3.2125_56.peg.
- 4-Hydroxy Triazolam Glucuronide + Water => 4-Hydroxytriazolam + D-glucuronate in the cytosol. 4-Hydroxy Triazolam Glucuronide beta-glucuronidase, encoded by 868202.3.2125_56.peg.
- 4-Hydroxyvoriconazole Glucuronide + Water => 4-Hydroxyvoriconazole + D-glucuronate + proton in the cytosol. 4-Hydroxyvoriconazole Glucuronide beta-glucuronidase, encoded by 868202.3.2125_56.peg.
- 5,6-Dihydro-5-fluorouracil + Nicotinamide adenine dinucleotide phosphate <=> 5-Fluorouracil + proton + Nicotinamide adenine dinucleotide phosphate - reduced in the cytosol. Dihydrouracil Dehydrogenase (NADP) (5,6-dihydro-fluorouracil), encoded by 868202.3.2691_36.peg or 868202.3.2692_36.peg or 868202.3.2693_36.peg.
- 5-hydroxy-fluvastatin-glucuronide + Water => 5-hydroxy-fluvastatin + D-glucuronate in the cytosol. 5-hydroxy-fluvastatin-glucuronide beta-glucuronidase, encoded by 868202.3.2125_56.peg.
- 5-Hydroxy-Sulfapyridine-O-Glucuronide + Water => 5-Hydroxy-Sulfapyridine + D-glucuronate + proton in the cytosol. 5-Hydroxy-Sulfapyridine-O-Glucuronide beta-glucuronidase, encoded by 868202.3.2125_56.peg.
- 6-beta-OH-gliclazide-glucuronide + Water => 6-beta-OH-gliclazide + D-glucuronate in the cytosol. 6-beta-OH-gliclazide-glucuronide beta-glucuronidase, encoded by 868202.3.2125_56.peg.
- 6-hydroxy-fluvastatin-glucuronide + Water => 6-hydroxy-fluvastatin + D-glucuronate in the cytosol. 6-hydroxy-fluvastatin-glucuronide beta-glucuronidase, encoded by 868202.3.2125_56.peg.
- 7-beta-OH-gliclazide-glucuronide + Water => 7-beta-OH-gliclazide + D-glucuronate in the cytosol. 7-beta-OH-gliclazide beta-glucuronidase, encoded by 868202.3.2125_56.peg.
- 7-hydroxy-Efavirenz Glucuronide + Water => 7-hydroxy-Efavirenz + D-glucuronate + proton in the cytosol. 7-hydroxy-Efavirenz Glucuronide beta-glucuronidase, encoded by 868202.3.2125_56.peg.
- 8,14-Dihydroxyefavirenz Glucuronide + Water => 8,14-Dihydroxyefavirenz + D-glucuronate + proton in the cytosol. 8 14-Dihydroxyefavirenz Glucuronide beta-glucuronidase, encoded by 868202.3.2125_56.peg.
- 8-hydroxy-Efavirenz Glucuronide + Water => 8-hydroxy-Efavirenz + D-glucuronate + proton in the cytosol. 8-hydroxy-Efavirenz Glucuronide beta-glucuronidase, encoded by 868202.3.2125_56.peg.
- Acetaminophen glucuronide + Water => acetaminophen/ paracetamol + D-glucuronate in the cytosol. Acetaminophen glucuronide beta-glucuronidase, encoded by 868202.3.2125_56.peg.
- Acetaminophen Glucuronide + Water => acetaminophen/ paracetamol + D-glucuronate in the cytosol. Acetaminophen Glucuronide beta-glucuronidase, encoded by 868202.3.2125_56.peg.
- Acetyl 4-Aminobenzoylglycine Glucuronide + Water => Acetyl 4-Aminobenzoylglycine + D-glucuronate in the cytosol. Acetyl 4-Aminobenzoylglycine Glucuronide beta-glucuronidase, encoded by 868202.3.2125_56.peg.
- O2 [periplasm] + R788 (Fostamatinib) [periplasm] => Carbon dioxide [periplasm] + proton [cytosol] + hydrogenphosphate [cytosol] + R406 [periplasm]. Glycerone Phosphate Phosphohydrolase (Fostamatinib), periplasmatic, no gene assigned.
- 4-Hydroxyalprazolam Glucuronide + Water => 4-Hydroxyalprazolam + D-glucuronate in the cytosol. 4-Hydroxyalprazolam Glucuronide beta-glucuronidase, encoded by 868202.3.2125_56.peg.
- Alpha-Hydroxyalprazolam Glucuronide + Water => Alpha-Hydroxyalprazolam + D-glucuronate in the cytosol. Alpha-Hydroxyalprazolam Glucuronide beta-glucuronidase, encoded by 868202.3.2125_56.peg.
- Desmethylalfentanil Glucuronide (AM14 Glucuronide) + Water => Desmethylalfentanil (AM14) + D-glucuronate + proton in the cytosol. Desmethylalfentanil Glucuronide (AM14 Glucuronide) beta-glucuronidase, encoded by 868202.3.2125_56.peg.
- AM1c-glucuronide (cyclosporine) + Water => AM1c (cyclosporine) + D-glucuronate in the cytosol. AM1c-glucuronide (cyclosporine) beta-glucuronidase, encoded by 868202.3.2125_56.peg.
- N-(4-Hydroxyphenyl)Propanamide Glucuronide (AM5 Glucuronide) + Water => N-(4-Hydroxyphenyl)Propanamide (AM5) + D-glucuronate + proton in the cytosol. N-(4-Hydroxyphenyl)Propanamide Glucuronide (AM5 Glucuronide) beta-glucuronidase, encoded by 868202.3.2125_56.peg.
- Desmethylnoralfentanil Glucuronide (AM6 Glucuronide) + Water => Desmethylnoralfentanil (AM6) + D-glucuronate + proton in the cytosol. Desmethylnoralfentanil Glucuronide (AM6 Glucuronide) beta-glucuronidase, encoded by 868202.3.2125_56.peg.
- Carboxylamiodarone Glucuronide (M19) + Water => Carboxylamiodarone (M12) + D-glucuronate + proton in the cytosol. Carboxylamiodarone Glucuronide (M19) beta-glucuronidase, encoded by 868202.3.2125_56.peg.
- Amiodarone Glucuronide (M16) + Water => Amiodarone + D-glucuronate + proton in the cytosol. Amiodarone Glucuronide (M16) beta-glucuronidase, encoded by 868202.3.2125_56.peg.
- Amantadine M6 Glucuronide + Water => Oxidation Product Of M3 M6 + D-glucuronate in the cytosol. Amantadine M6 Glucuronide beta-glucuronidase, encoded by 868202.3.2125_56.peg.
- 4-Aminobenzoylglycine Glucuronide + Water => 4-Aminobenzoylglycine + D-glucuronate in the cytosol. 4-Aminobenzoylglycine Glucuronide beta-glucuronidase, encoded by 868202.3.2125_56.peg.
- atorvastatin-acyl-glucuronide / G2 => atorvastatin-lactone + D-glucuronate in the cytosol. atorvastatin-acyl-glucuronide / G2 beta-glucuronidase, encoded by 868202.3.2125_56.peg.
- atorvastatin-ether-glucuronide -G1 + 2 Water => atorvastatin-acid + 2 D-glucuronate in the cytosol. atorvastatin-ether-glucuronide -G1 beta-glucuronidase, encoded by 868202.3.2125_56.peg.
- atorvastatin-lactone-ether-glucuronide / G3 + Water => atorvastatin-lactone + D-glucuronate in the cytosol. atorvastatin-lactone-ether-glucuronide / G3 beta-glucuronidase, encoded by 868202.3.2125_56.peg.
- Bis-(P-Hydroxy-Phenyl)-Pyridyl-2-Methane Glucuronide + Water => (Bis-(P-Hydroxyphenyl)-Pyridyl-2-Methane + D-glucuronate + proton in the cytosol. Bis-(P-Hydroxy-Phenyl)-Pyridyl-2-Methane Glucuronide beta-glucuronidase, encoded by 868202.3.2125_56.peg.
- BILR M10 + Water => BILR 355 + D-glucuronate + proton in the cytosol. BILR M10 beta-glucuronidase, encoded by 868202.3.2125_56.peg.
- BILR M12 + Water => BILR M7 + D-glucuronate + proton in the cytosol. BILR M12 beta-glucuronidase, encoded by 868202.3.2125_56.peg.
- BILR M15 + Water => BILR M14 + D-glucuronate + proton in the cytosol. BILR M15 beta-glucuronidase, encoded by 868202.3.2125_56.peg.
- BILR M16 + Water => BILR 355 + D-glucuronate + proton in the cytosol. BILR M16 beta-glucuronidase, encoded by 868202.3.2125_56.peg.
- Bosentan Glucuronide + Water => Bosentan + D-glucuronate + proton in the cytosol. Bosentan Glucuronide beta-glucuronidase, encoded by 868202.3.2125_56.peg.
- Benzoic Acid Glucuronide + Water => benzoate + D-glucuronate + proton in the cytosol. Benzoic Acid Glucuronide beta-glucuronidase, encoded by 868202.3.2125_56.peg.
- Chloramphenicol [periplasm] + proton [cytosol] + Nicotinamide adenine dinucleotide phosphate - reduced [cytosol] <=> Water [cytosol] + Nicotinamide adenine dinucleotide phosphate [cytosol] + Nitrosochloramphenicol [periplasm]. Chloramphenicol Microbiota nitroreduction, periplasmatic, no gene assigned.
- S-carboxy ibuprofen glucuronide + Water => S-carboxy ibuprofen + D-glucuronate + proton in the cytosol. S-carboxy ibuprofen beta-glucuronidase, encoded by 868202.3.2125_56.peg.
- Carbamazepine Glucuronide + Water => Carbamazepine + D-glucuronate in the cytosol. Carbamazepine Glucuronide beta-glucuronidase, encoded by 868202.3.2125_56.peg.
- 4 proton [cytosol] + 0.5 O2 [cytosol] + Ubiquinol-8 [cytosol] => Water [cytosol] + 4 proton [periplasm] + Ubiquinone-8 [cytosol]. Cytochrome Cbb3 oxidase (Ubiquinol), periplasmatic, no gene assigned.
- CD6168 Glucuronide + Water => CD6168 + D-glucuronate + 2 proton in the cytosol. CD6168 Glucuronide beta-glucuronidase, encoded by 868202.3.2125_56.peg.
- Chloramphenicol 3-Glucuronide + Water => Chloramphenicol + D-glucuronate in the cytosol. Chloramphenicol 3-Glucuronide beta-glucuronidase, encoded by 868202.3.2125_56.peg.
- Carboxycelecoxib Glucuronide + Water => Carboxycelecoxib + D-glucuronate + proton in the cytosol. Carboxycelecoxib Glucuronide beta-glucuronidase, encoded by 868202.3.2125_56.peg.
- Celecoxib Glucuronide + Water => Celecoxib + D-glucuronate in the cytosol. Celecoxib Glucuronide beta-glucuronidase, encoded by 868202.3.2125_56.peg.
- Clopidogrel Acyl-Beta-D-Glucuronide + Water => Clopidogrel Carboxylic Acid + D-glucuronate in the cytosol. Clopidogrel Acyl-Beta-D-Glucuronide beta-glucuronidase, encoded by 868202.3.2125_56.peg.
- cerivastatin-M1-glucuronide + Water => cerivastatin-M1 + D-glucuronate in the cytosol. cerivastatin-M1-glucuronide beta-glucuronidase, encoded by 868202.3.2125_56.peg.
- cerivastatin-M23-glucuronide + Water => cerivastatin-M23 + D-glucuronate in the cytosol. cerivastatin-M23-glucuronide beta-glucuronidase, encoded by 868202.3.2125_56.peg.
- Clonazepam [periplasm] + 3 proton [cytosol] + 3 Nicotinamide adenine dinucleotide phosphate - reduced [cytosol] <=> 7-Aminoclonazepam [periplasm] + 2 Water [cytosol] + 3 Nicotinamide adenine dinucleotide phosphate [cytosol]. Clonazepam Microbiota nitroreduction, periplasmatic, no gene assigned.
- Deaminated Amiodarone Glucuronide (M14) + Water => Deaminated Amiodarone (M5) + D-glucuronate in the cytosol. Deaminated Amiodarone Glucuronide (M14) beta-glucuronidase, encoded by 868202.3.2125_56.peg.
- Diclofenac Acyl Glucuronide + Water => Diclofenac + D-glucuronate + proton in the cytosol. Diclofenac Acyl Glucuronide beta-glucuronidase, encoded by 868202.3.2125_56.peg.
- Di-N-Desethylamiodarone Glucuronide Conjugate (DDEA_Glc) + Water => Di-N-Desethylamiodarone (DDEA) + D-glucuronate in the cytosol. Di-N-Desethylamiodarone Glucuronide Conjugate (DDEA_Glc) beta-glucuronidase, encoded by 868202.3.2125_56.peg.
- Desmethylastemozole Glucuronide + Water => Desmethylastemizole + D-glucuronate in the cytosol. Desmethylastemozole Glucuronide beta-glucuronidase, encoded by 868202.3.2125_56.peg.
- Digoxin 16-Glucuronide + Water => Digoxin + D-glucuronate + proton in the cytosol. Digoxin 16-Glucuronide beta-glucuronidase, encoded by 868202.3.2125_56.peg.
- Deleobuvir Glucuronide + Water => Deleobuvir + D-glucuronate + 2 proton in the cytosol. Deleobuvir Glucuronide beta-glucuronidase, encoded by 868202.3.2125_56.peg.
- Donepezil Metabolite M11 + Water => 6-O-Desmethyldonepezil + D-glucuronate in the cytosol. Donepezil Metabolite M11 beta-glucuronidase, encoded by 868202.3.2125_56.peg.
- Donepezil Metabolite M12 + Water => 5-O-Desmethyl Donepezil + D-glucuronate in the cytosol. Donepezil Metabolite M12 beta-glucuronidase, encoded by 868202.3.2125_56.peg.
- Donepezil Metabolite M13 + Water => Donepezil Metabolite M9 + D-glucuronate in the cytosol. Donepezil Metabolite M13 beta-glucuronidase, encoded by 868202.3.2125_56.peg.
- Donepezil Metabolite M14 + Water => Donepezil Metabolite M9 + D-glucuronate in the cytosol. Donepezil Metabolite M14 beta-glucuronidase, encoded by 868202.3.2125_56.peg.
- Etravarine Dihydroxylated Glucuronide + Water => Etravarine Dihydroxylated (M4, M5, M6) + D-glucuronate + proton in the cytosol. Etravarine Dihydroxylated Glucuronide beta-glucuronidase, encoded by 868202.3.2125_56.peg.
- Dihydroxyvoriconazole Glucuronide + Water => Dihydroxyvoriconazole + D-glucuronate + proton in the cytosol. Dihydroxyvoriconazole Glucuronide beta-glucuronidase, encoded by 868202.3.2125_56.peg.
- Dextrorphan O-Glucuronide + Water => Dextrorphan + D-glucuronate + proton in the cytosol. Dextrorphan O-Glucuronide beta-glucuronidase, encoded by 868202.3.2125_56.peg.
- Efavirenz Glucuronide + Water => Efavirenz + D-glucuronate + proton in the cytosol. Efavirenz Glucuronide beta-glucuronidase, encoded by 868202.3.2125_56.peg.
- Eltrombopag Glucuronide (M2) + Water => Eltrombopag + D-glucuronate + proton in the cytosol. Eltrombopag Glucuronide (M2) beta-glucuronidase, encoded by 868202.3.2125_56.peg.
- Eltrombopag M4 (Glucuronide Conjugate) + Water => D-glucuronate + proton + Sb_Y (Intermediate Of M4) in the cytosol. Eltrombopag M4 (Glucuronide Conjugate) beta-glucuronidase, encoded by 868202.3.2125_56.peg.
- 17beta-estradiol 3-glucosiduronic acid + Water => Estradiol c + D-glucuronate + proton in the cytosol. Estradiol-17-glucuronide beta-glucuronidase, encoded by 868202.3.2125_56.peg.
- 16-Glucuronide-estriol + Water => Estriol c + D-glucuronate + proton in the cytosol. Estriol-16-glucuronide beta-glucuronidase, encoded by 868202.3.2125_56.peg.
- estrone 3-glucosiduronic acid + Water => Estrone cytosol + D-glucuronate + proton in the cytosol. Estrone-3-glucuronide beta-glucuronidase, encoded by 868202.3.2125_56.peg.
- Ezetimibe Glucuronide + Water => Ezetimibe + D-glucuronate in the cytosol. Ezetimibe Glucuronide beta-glucuronidase, encoded by 868202.3.2125_56.peg.
- 5-Fluorocytosine + Water + proton => 5-Fluorouracil + Ammonium in the cytosol. Cytosine Deaminase (5-Fluorocytosine), encoded by 868202.3.514.peg.
- 5-Fluorocytosine + Water + proton => 5-Fluorouracil + Ammonium in the periplasm. Cytosine Deaminase (5-Fluorocytosine), periplasmatic, no gene assigned.
- fluvstatin-glucuronide + Water => fluvastatin + D-glucuronate in the cytosol. fluvstatin-glucuronide beta-glucuronidase, encoded by 868202.3.2125_56.peg.
- des-isopropyl-dihydro-fluvastatin-tetranor-glucuronide + Water => des-isopropyl-dihydro-fluvastatin-tetranor + D-glucuronate in the cytosol. des-isopropyl-dihydro-fluvastatin-tetranor-glucuronide beta-glucuronidase, encoded by 868202.3.2125_56.peg.
- Galantamine Glucuronide + Water => D-glucuronate + Galantamine in the cytosol. Galantamine Glucuronide beta-glucuronidase, encoded by 868202.3.2125_56.peg.
- Gemfibrozil 1-O-Beta-Glucuronide + Water => D-glucuronate + Gemfibrozil + proton in the cytosol. Gemfibrozil 1-O-Beta-Glucuronide beta-glucuronidase, encoded by 868202.3.2125_56.peg.
- M3 Glucuronide + Water => D-glucuronate + Gemfibrozil M3 (Benzoic Acid Metabolite) + proton in the cytosol. M3 Glucuronide beta-glucuronidase, encoded by 868202.3.2125_56.peg.
- M2 Glucuronide + Water => D-glucuronate + Gemfibrozil M2 (Benzyl Alcohol Metabolite) + proton in the cytosol. M2 Glucuronide beta-glucuronidase, encoded by 868202.3.2125_56.peg.
- M1 Glucuronide + Water => D-glucuronate + Gemfibrozil M1 (4-Ring Hydroxylated Metabolite) + proton in the cytosol. M1 Glucuronide beta-glucuronidase, encoded by 868202.3.2125_56.peg.
- glucuronide-thiomethyl-acetaminophen conjugate + Water => D-glucuronate + thiomethyl-conjugate-acetaminophen in the cytosol. glucuronide-thiomethyl-acetaminophen conjugate beta-glucuronidase, encoded by 868202.3.2125_56.peg.
- ATP [cytosol] + Water [cytosol] + potassium [periplasm] => ADP [cytosol] + proton [periplasm] + potassium [cytosol] + hydrogenphosphate [cytosol]. H+/K+ Gastric/Non-Gastric P-ATPase And ABC ATPase, periplasmatic (EC 3.6.3.10, 3.6.3.12), no gene assigned.
- Water + Hesperetin 3,7-Diglucuronide => D-glucuronate + Hesperetin 7-O-Glucuronide (Aglycone Of Hesperidin) in the cytosol. Hesperetin 3 7-Diglucuronide beta-glucuronidase, encoded by 868202.3.2125_56.peg.
- Water + Hesperetin 7-O-Glucuronide (Aglycone Of Hesperidin) => D-glucuronate + Hesperetin in the cytosol. Hesperetin 7-O-Glucuronide (Aglycone Of Hesperidin) beta-glucuronidase, encoded by 868202.3.2125_56.peg.
- Water + Hesperetin 3,7-Diglucuronide => D-glucuronate + Hesperetin 3-O-Glucuronide (Aglycone Of Hesperidin) in the cytosol. Hesperetin 3 7-Diglucuronide beta-glucuronidase, encoded by 868202.3.2125_56.peg.
- Water + Hesperetin 3-O-Glucuronide (Aglycone Of Hesperidin) => D-glucuronate + Hesperetin in the cytosol. Hesperetin 3-O-Glucuronide (Aglycone Of Hesperidin) beta-glucuronidase, encoded by 868202.3.2125_56.peg.
- Water + Hesperetin 3-O-Glucuronide 7-Sulfate => D-glucuronate + proton + Hesperetin 7-O-Sulfate in the cytosol. Hesperetin 3-O-Glucuronide 7-Sulfate beta-glucuronidase, encoded by 868202.3.2125_56.peg.
- Water + Hesperetin 7-O-Glucuronide 3-Sulfate => D-glucuronate + proton + Hesperetin 3-O-Sulfate in the cytosol. Hesperetin 7-O-Glucuronide 3-Sulfate beta-glucuronidase, encoded by 868202.3.2125_56.peg.
- Water + ibuprofen acyl glucuronide => D-glucuronate + proton + ibuprofen-S in the cytosol. ibuprofen acyl glucuronide beta-glucuronidase, encoded by 868202.3.2125_56.peg.
- Water + Indomethacin Glucuronide => D-glucuronate + proton + Indomethacin in the cytosol. Indomethacin Glucuronide beta-glucuronidase, encoded by 868202.3.2125_56.peg.
- Water + Indanyl Glucuronide M1 => D-glucuronate + proton + Indinavir in the cytosol. Indanyl Glucuronide M1 beta-glucuronidase, encoded by 868202.3.2125_56.peg.
- Water + Isosorbide 5-Mononitrate 2-Beta-D-Glucuronide => D-glucuronate + Isosorbide 5-Mononitrate in the cytosol. Isosorbide 5-Mononitrate 2-Beta-D-Glucuronide beta-glucuronidase, encoded by 868202.3.2125_56.peg.
- Water + Ketoprofen Glucuronide => D-glucuronate + proton + Ketoprofen (2-(3-Benzoylphenyl)Propionic Acid) in the cytosol. Ketoprofen Glucuronide beta-glucuronidase, encoded by 868202.3.2125_56.peg.
- Water + Losartan-N1-glucuronide => D-glucuronate + proton + Losartan in the cytosol. Losartan-N1-glucuronide beta-glucuronidase, encoded by 868202.3.2125_56.peg.
- Water + Losartan-M4 (glucuronide derivative) => D-glucuronate + proton + Losartan-E3174/ losartan-M6 in the cytosol. Losartan-M4 (glucuronide derivative) beta-glucuronidase, encoded by 868202.3.2125_56.peg.
- Water + Losartan-N2-glucuronide / Losartan-M7 => D-glucuronate + proton + Losartan in the cytosol. Losartan-N2-glucuronide / Losartan-M7 beta-glucuronidase, encoded by 868202.3.2125_56.peg.
- Water + Midazolam-Glucuronide => D-glucuronate + proton + Midazolam in the cytosol. Midazolam-glucuronide beta-glucuronidase, encoded by 868202.3.2125_56.peg.
- Water + Midazolam Glucuronide => D-glucuronate + Midazolam in the cytosol. Midazolam Glucuronide beta-glucuronidase, encoded by 868202.3.2125_56.peg.
- Water + Misonidazole Glucuronide => D-glucuronate + Misonidazole in the cytosol. Misonidazole Glucuronide beta-glucuronidase, encoded by 868202.3.2125_56.peg.
- Water + Morphine 3-Glucuronide => D-glucuronate + proton + Morphine in the cytosol. Morphine 3-Glucuronide beta-glucuronidase, encoded by 868202.3.2125_56.peg.
- Water + Morphine 6-Glucuronide => D-glucuronate + proton + Morphine in the cytosol. Morphine 6-Glucuronide beta-glucuronidase, encoded by 868202.3.2125_56.peg.
- Water + Metronidazole Beta-D-Glucuronide => D-glucuronate + Metronidazole in the cytosol. Metronidazole Beta-D-Glucuronide beta-glucuronidase, encoded by 868202.3.2125_56.peg.
- Water + Nisoldipine (M5) Glucuronide => D-glucuronate + proton + Nisoldipine (M5) in the cytosol. Nisoldipine (M5) Glucuronide beta-glucuronidase, encoded by 868202.3.2125_56.peg.
- Water + proton + Norverapamil Glucuronide => D-glucuronate + Norverapamil in the cytosol. Norverapamil Glucuronide beta-glucuronidase, encoded by 868202.3.2125_56.peg.
- Norverapamil [cytosol] => Norverapamil [periplasm]. beta-glucuronidase reaction product export Norverapamil, periplasmatic, no gene assigned.
- 3 proton [periplasm] + 3 Nicotinamide adenine dinucleotide phosphate - reduced [cytosol] + Nitrazepam, Benzalin, Neozepam [periplasm] <=> 7-Amino Nitrozepam [periplasm] + 2 Water [periplasm] + 3 Nicotinamide adenine dinucleotide phosphate [cytosol]. Nitrazepam Microbiota nitroreduction, periplasmatic, no gene assigned.
- N-Hydroxylated Phenacetin Glucuronide + Water => N-Hydroxylated Phenacetin + D-glucuronate in the cytosol. N-Hydroxylated Phenacetin Glucuronide beta-glucuronidase, encoded by 868202.3.2125_56.peg.
- Water + O-Desmethylepigalantamine Glucuronide => D-glucuronate + O-Desmethylepigalantamine in the cytosol. O-Desmethylepigalantamine Glucuronide beta-glucuronidase, encoded by 868202.3.2125_56.peg.
- Water + O-Desmethylgalantamine Glucuronide => D-glucuronate + O-Desmethylgalantamine in the cytosol. O-Desmethylgalantamine Glucuronide beta-glucuronidase, encoded by 868202.3.2125_56.peg.
- Water + Etravarine Monohydroxylated Glucuronide (M7) => D-glucuronate + proton + Etravarine Monohydroxylated (M1, M2, M3) in the cytosol. Etravarine Monohydroxylated Glucuronide (M7) beta-glucuronidase, encoded by 868202.3.2125_56.peg.
- Water + Phenobarbital O-Glucuronide => D-glucuronate + P-Hydroxyphenobarbital in the cytosol. Phenobarbital O-Glucuronide beta-glucuronidase, encoded by 868202.3.2125_56.peg.
- Water + 3-(3-Hydroxyphenyl)Propionate Glucuronide => D-glucuronate + p-hydroxyphenylpropionic acid in the cytosol. 3-(3-Hydroxyphenyl)Propionate Glucuronide beta-glucuronidase, encoded by 868202.3.2125_56.peg.
- Water + Phenacetin Glucuronide => N-Hydroxylated Phenacetin + D-glucuronate in the cytosol. Phenacetin Glucuronide beta-glucuronidase, encoded by 868202.3.2125_56.peg.
- Water + Probenecid Acyl Beta-D-Glucuronide => D-glucuronate + proton + Probenecid in the cytosol. Probenecid Acyl Beta-D-Glucuronide beta-glucuronidase, encoded by 868202.3.2125_56.peg.
- Water + Prontosil Glucuronide => D-glucuronate + Prontosil in the cytosol. Prontosil Glucuronide beta-glucuronidase, encoded by 868202.3.2125_56.peg.
- Water + Propranolol Glucuronide => D-glucuronate + Propranolol in the cytosol. Propranolol Glucuronide beta-glucuronidase, encoded by 868202.3.2125_56.peg.
- Water + Paroxetine Mii Glucuronide => D-glucuronate + proton + Paroxetine Mii in the cytosol. Paroxetine Mii Glucuronide beta-glucuronidase, encoded by 868202.3.2125_56.peg.
- Water + Paroxetine Mi Glucuronide => D-glucuronate + proton + Paroxetine Mi in the cytosol. Paroxetine Mi Glucuronide beta-glucuronidase, encoded by 868202.3.2125_56.peg.
- 2 Water + pitavastatin-glucuronide => 2 D-glucuronate + 2 proton + pitavastatin in the cytosol. pitavastatin-glucuronide beta-glucuronidase, encoded by 868202.3.2125_56.peg.
- Water + pravastatin glucuronide => D-glucuronate + pravastatin in the cytosol. pravastatin glucuronide beta-glucuronidase, encoded by 868202.3.2125_56.peg.
- Water + Lactam N-Glucuronide Of R406 => D-glucuronate + proton + R406 in the cytosol. Lactam N-Glucuronide Of R406 beta-glucuronidase, encoded by 868202.3.2125_56.peg.
- Water + Glucuronide R529 => D-glucuronate + proton + R529 in the cytosol. Glucuronide R529 beta-glucuronidase, encoded by 868202.3.2125_56.peg.
- Water + regorafenib-N-ß-glucuronide => D-glucuronate + proton + Regorafenib in the cytosol. Regorafenib-glucuronide beta-glucuronidase, encoded by 868202.3.2125_56.peg.
- Water + Repaglinide Acyl-Beta-D-Glucuronide => D-glucuronate + proton + Repaglinide in the cytosol. Repaglinide Acyl-Beta-D-Glucuronide beta-glucuronidase, encoded by 868202.3.2125_56.peg.
- Water + SKF 104557 Carbamyl Glucuronide => Carbon dioxide + D-glucuronate + proton + SKF 104557 (N-Despropyl Ropinirole) in the cytosol. SKF 104557 Carbamyl Glucuronide beta-glucuronidase, encoded by 868202.3.2125_56.peg.
- Water + SKF 96990 Glucuronide => D-glucuronate + SKF 96990 in the cytosol. SKF 96990 Glucuronide beta-glucuronidase, encoded by 868202.3.2125_56.peg.
- Water + SKF 89124 Glucuronide => D-glucuronate + Hydroxy Ropinirole in the cytosol. SKF 89124 Glucuronide beta-glucuronidase, encoded by 868202.3.2125_56.peg.
- 2 Water + rosuvastatin-glucuronide => 2 D-glucuronate + 2 proton + rosuvastatin in the cytosol. rosuvastatin-glucuronide beta-glucuronidase, encoded by 868202.3.2125_56.peg.
- R-6-Hydroxywarfarin Glucuronate + Water => R-6-Hydroxywarfarin + D-glucuronate + 2 proton in the cytosol. R-6-Hydroxywarfarin Glucuronate beta-glucuronidase, encoded by 868202.3.2125_56.peg.
- R-7-Hydroxy Warfarin Glucuronate + Water => R-7-Hydroxywarfarin + D-glucuronate + 2 proton in the cytosol. R-7-Hydroxy Warfarin Glucuronate beta-glucuronidase, encoded by 868202.3.2125_56.peg.
- R-8-Hydroxywarfarin Glucuronate + Water => R-8-Hydroxywarfarin + D-glucuronate + 2 proton in the cytosol. R-8-Hydroxywarfarin Glucuronate beta-glucuronidase, encoded by 868202.3.2125_56.peg.
- Water + SCH 488128 => Ezetimibe + D-glucuronate in the cytosol. SCH 488128 beta-glucuronidase, encoded by 868202.3.2125_56.peg.
- Water + SCH 57871 Glucuronide => D-glucuronate + SCH 57871 in the cytosol. SCH 57871 Glucuronide beta-glucuronidase, encoded by 868202.3.2125_56.peg.
- 2-Demethylmenaquinol 8 [cytosol] + selenate [periplasm] => 2-Demethylmenaquinone 8 [cytosol] + Water [periplasm] + selenite [periplasm]. Selenate reductase (2-demethylmenaquinone), periplasmatic, no gene assigned.
- Menaquinol 8 [cytosol] + selenate [periplasm] => Water [periplasm] + Menaquinone 8 [cytosol] + selenite [periplasm]. Selenate reductase (Menaquinol), periplasmatic, no gene assigned.
- Water + Nw 1689 Acyl Glucuronide => D-glucuronate + proton + Nw 1689 (N-Dealkylated Safinamide) in the cytosol. Nw 1689 Acyl Glucuronide beta-glucuronidase, encoded by 868202.3.2125_56.peg.
- Water + Sulfathiazole Glucuronide => D-glucuronate + Sulfathiazole in the cytosol. Sulfathiazole Glucuronide beta-glucuronidase, encoded by 868202.3.2125_56.peg.
- Water + simvastatin-acyl-glucuronide => D-glucuronate + proton + simvastatin dihydroxy acid form in the cytosol. simvastatin-acyl-glucuronide beta-glucuronidase, encoded by 868202.3.2125_56.peg.
- Water + 2-Sulfamoylacetylphenol Glucuronide => D-glucuronate + proton + 2-Sulfamoylacetylphenol in the cytosol. 2-Sulfamoylacetylphenol Glucuronide beta-glucuronidase, encoded by 868202.3.2125_56.peg.
- Water + SN38 glucuronide => D-glucuronate + proton + SN-38 in the cytosol. SN38 glucuronide beta-glucuronidase, encoded by 868202.3.2125_56.peg.
- Water + Sulfinpyrazone Glucuronide => D-glucuronate + Sulfinpyrazone in the cytosol. Sulfinpyrazone Glucuronide beta-glucuronidase, encoded by 868202.3.2125_56.peg.
- Water + Sulfinpyrazone Sulfone Glucuronide => D-glucuronate + Sulfinpyrazone Sulfone in the cytosol. Sulfinpyrazone Sulfone Glucuronide beta-glucuronidase, encoded by 868202.3.2125_56.peg.
- Water + Sitagliptin M3 (Ether Glucuronide Conjugate Of A Hydroxylated Derivative) => D-glucuronate + Sitagliptin in the cytosol. Sitagliptin M3 (Ether Glucuronide Conjugate Of A Hydroxylated Derivative) beta-glucuronidase, encoded by 868202.3.2125_56.peg.
- Water + proton + Sitagliptin M4 (N-Carbomyl Glucuronide Conjugate) => Carbon dioxide + D-glucuronate + Sitagliptin in the cytosol. Sitagliptin M4 (N-Carbomyl Glucuronide Conjugate) beta-glucuronidase, encoded by 868202.3.2125_56.peg.
- S-4-Hydroxywarfarin Glucuronate + Water => S-4-Hydroxywarfarin + D-glucuronate + 2 proton in the cytosol. S-4-Hydroxywarfarin Glucuronate beta-glucuronidase, encoded by 868202.3.2125_56.peg.
- S-6-Hydroxywarfarin Glucuronate + Water => S-6-Hydroxywarfarin + D-glucuronate + 2 proton in the cytosol. S-6-Hydroxywarfarin Glucuronate beta-glucuronidase, encoded by 868202.3.2125_56.peg.
- Water + N-(2-Methyl-3-Chlorophenyl)-Anthranilic Acid => D-glucuronate + proton + Tolfenamic Acid in the cytosol. N-(2-Methyl-3-Chlorophenyl)-Anthranilic Acid beta-glucuronidase, encoded by 868202.3.2125_56.peg.
- Water + Troglitazone Glucuronide => D-glucuronate + Troglitazone in the cytosol. Troglitazone Glucuronide beta-glucuronidase, encoded by 868202.3.2125_56.peg.
- 2 proton [periplasm] + Nicotinamide adenine dinucleotide - reduced [cytosol] + Nicotinamide adenine dinucleotide phosphate [cytosol] => 2 proton [cytosol] + Nicotinamide adenine dinucleotide [cytosol] + Nicotinamide adenine dinucleotide phosphate - reduced [cytosol]. NAD(P) transhydrogenase, periplasmatic (EC 1.6.1.1), no gene assigned.
- Water + N-(2-Hydroxymethyl-3-Chlorophenyl)-Anthranilic Acid => D-glucuronate + proton + Tolfenamic Acid 2 in the cytosol. N-(2-Hydroxymethyl-3-Chlorophenyl)-Anthranilic Acid beta-glucuronidase, encoded by 868202.3.2125_56.peg.
- Water + N-(2-Hydroxymethyl-3-Chloro-4-Hydroxyphenyl)-Anthranilic Acid => D-glucuronate + proton + Tolfenamic Acid 2A in the cytosol. N-(2-Hydroxymethyl-3-Chloro-4-Hydroxyphenyl)-Anthranilic Acid beta-glucuronidase, encoded by 868202.3.2125_56.peg.
- Water + N-(2-Formyl-3-Chlorophenyl) Anthranilic Acid => D-glucuronate + proton + Tolfenamic Acid 3 in the cytosol. N-(2-Formyl-3-Chlorophenyl) Anthranilic Acid beta-glucuronidase, encoded by 868202.3.2125_56.peg.
- Water + Tolfenamic Acid M4A => D-glucuronate + proton + Tolfenamic Acid 1A in the cytosol. Tolfenamic Acid M4A beta-glucuronidase, encoded by 868202.3.2125_56.peg.
- Water + N-(2-Methyl-3- Chloro-4-Hydroxyphenyl)-Anthranilic Acid => D-glucuronate + proton + Tolfenamic Acid 1A in the cytosol. N-(2-Methyl-3- Chloro-4-Hydroxyphenyl)-Anthranilic Acid beta-glucuronidase, encoded by 868202.3.2125_56.peg.
- Water + Tolfenamic Acid M5A => D-glucuronate + Tolfenamic Acid 1B in the cytosol. Tolfenamic Acid M5A beta-glucuronidase, encoded by 868202.3.2125_56.peg.
- Water + Tolfenamic Acid M5B => D-glucuronate + N-(2-Methyl-3-Chloro-5-Hydroxyphenyl)-Anthranilic Acid in the cytosol. Tolfenamic Acid M5B beta-glucuronidase, encoded by 868202.3.2125_56.peg.
- Water + N-(2-Methyl-3-Chloro-5-Hydroxyphenyl)-Anthranilic Acid => D-glucuronate + proton + Tolfenamic Acid 1B in the cytosol. N-(2-Methyl-3-Chloro-5-Hydroxyphenyl)-Anthranilic Acid beta-glucuronidase, encoded by 868202.3.2125_56.peg.
- Water + N-(2-Carboxy-3-Chlorophenyl)-Anthranilic Acid => D-glucuronate + proton + Tolfenamic Acid 4 in the cytosol. N-(2-Carboxy-3-Chlorophenyl)-Anthranilic Acid beta-glucuronidase, encoded by 868202.3.2125_56.peg.
- Water + N-(2-Methyl-3-Chloro-4-Metoxyphenyl)-Anthranilic Acid => D-glucuronate + proton + Tolfenamic Acid 1X in the cytosol. N-(2-Methyl-3-Chloro-4-Metoxyphenyl)-Anthranilic Acid beta-glucuronidase, encoded by 868202.3.2125_56.peg.
- Water + Telmisartan Glucuronide => D-glucuronate + proton + Telmisartan in the cytosol. Telmisartan Glucuronide beta-glucuronidase, encoded by 868202.3.2125_56.peg.
- Water + Tolcapone N-Acetyl Amino Glucuronide => D-glucuronate + Tolcapone N-Acetyl Amino Metabolite in the cytosol. Tolcapone N-Acetyl Amino Glucuronide beta-glucuronidase, encoded by 868202.3.2125_56.peg.
- Water + Tolcapone Amine Glucuronide => D-glucuronate + Tolcapone Amine Derivative in the cytosol. Tolcapone Amine Glucuronide beta-glucuronidase, encoded by 868202.3.2125_56.peg.
- Water + Tolcapone 3-Beta-D-Glucuronide => D-glucuronate + Tolcapone in the cytosol. Tolcapone 3-Beta-D-Glucuronide beta-glucuronidase, encoded by 868202.3.2125_56.peg.
- Water + Tempol 1-O-Glucuronide And 4-O-Glucoside => D-glucuronate + proton + Tempol 4-O-Glucoside in the cytosol. Tempol 1-O-Glucuronide And 4-O-Glucoside beta-glucuronidase, encoded by 868202.3.2125_56.peg.
- Water + Tempol 4-O-Glucuronide => D-glucuronate + proton + Tempol Hydroxylamine in the cytosol. Tempol 4-O-Glucuronide beta-glucuronidase, encoded by 868202.3.2125_56.peg.
- Water + thiomethyl-sulphoxide-acetaminophen-glucuronide => D-glucuronate + thiomethyl-sulphoxide-conjugate-acetaminophen in the cytosol. thiomethyl-sulphoxide-acetaminophen-glucuronide beta-glucuronidase, encoded by 868202.3.2125_56.peg.
- 2 S-Adenosyl-L-homocysteine + Eltrombopag M3 (Glucuronide Conjugate) + 4 proton + 2 Nicotinamide adenine dinucleotide - reduced => 2 S-Adenosyl-L-methionine + D-glucuronate + 2 Nicotinamide adenine dinucleotide + Sb-611855 (Intermediate Of M3) in the cytosol. Eltrombopag M3 (Glucuronide Conjugate) beta-glucuronidase, encoded by 868202.3.2125_56.peg.
- S-Adenosyl-L-methionine + glucuronide-conjugate of 3-methoxy-acetaminophen + Water => 3-methoxy-acetaminophen + S-Adenosyl-L-homocysteine + D-glucuronate + proton in the cytosol. glucuronide-conjugate of 3-methoxy-acetaminophen beta-glucuronidase, encoded by 868202.3.2125_56.peg.

Genes: 868202.3.2125_56.peg, 868202.3.2691_36.peg, 868202.3.2692_36.peg, 868202.3.2693_36.peg, 868202.3.514.peg

Subsystem: Drug metabolism